EMBL GEMs Johnsonella ignava ATCC 51276: Cysteine Metabolism
Organism: Johnsonella ignava ATCC 51276
11 reactions and 8 genes.
The model file names no subsystems; reactions are grouped by the subsystem or pathway that their identifiers have in BiGG, VMH, KEGG or MetaCyc, so a group may be only a fragment of its pathway.

1. Alanyl aminopeptidase (cys-gly) (AMPTASECG), EC 3.4.13.18
   Cys-Gly + H2O → L-Cysteine + Glycine  (cytosol)
   Genes: WP_040882379.1

2. Cysteine synthase  Thiosulfate (AHSERL4), EC 2.5.1.47, 2.5.1.49, 4.2.99.8
   O-Acetyl-L-serine + Reduced thioredoxin + Thiosulfate ⇌ Acetate + L-Cysteine + H+ + Sulfite + Oxidized thioredoxin  (cytosol)
   Genes: WP_005539479.1

3. Cysteine Desulfhydrase (CYSDS), EC 4.4.1.8
   L-Cysteine + H2O → Hydrogen sulfide + Ammonium + Pyruvate  (cytosol)
   Genes: WP_005539639.1 or WP_005540296.1

4. Cysteine synthase (CYSS), EC 2.5.1.65
   O-Acetyl-L-serine + Hydrogen sulfide → Acetate + L-Cysteine + H+  (cytosol)
   Genes: WP_005539479.1 or WP_005541161.1

5. Cysteine desulfurase (CYSDSF)
   L-Cysteine → L-Alanine + Sulfur  (cytosol)
   Genes: WP_040882379.1

6. Cysteine synthase (CYSS_2), EC 2.5.1.47, 2.5.1.65
   O-Acetyl-L-serine + Hydrogen sulfide → Acetate + L-Cysteine  (cytosol)
   Genes: WP_005539479.1

7. 3',5'-bisphosphate nucleotidase (BPNT), EC 3.1.3.7
   H2O + Adenosine 3',5'-bisphosphate → AMP + Phosphate  (cytosol)

8. Sulfate adenyltransferase (SADT2), EC 2.7.7.4
   ATP + GTP + H2O + Sulfate → Adenosine 5'-phosphosulfate + GDP + Phosphate + Diphosphate  (cytosol)
   Genes: WP_005540518.1

9. Adenylyl-sulfate kinase (ADSK), EC 2.7.1.25
   Adenosine 5'-phosphosulfate + ATP → ADP + H+ + 3'-Phosphoadenylyl sulfate  (cytosol)
   Genes: WP_005539513.1

10. Serine O-acetyltransferase (SERAT), EC 2.3.1.30
   Acetyl-CoA + L-Serine ⇌ O-Acetyl-L-serine + CoA  (cytosol)
   Genes: WP_005540635.1

11. O-acetyl-L-serine sulfhydrylase (SLCYSS), EC 2.5.1.47
   O-Acetyl-L-serine + Thiosulfate → Acetate + S-Sulfo-L-cysteine  (cytosol)
   Genes: WP_005539479.1

Genes: WP_005539513.1, WP_005539479.1, WP_040882379.1, WP_005539639.1, WP_005540296.1, WP_005541161.1, WP_005540518.1, WP_005540635.1